Terpenoid backbone biosynthesis in Gardnerella vaginalis
Subsystem of 2702.526 (emmamglass/bacterialvaginosis_interactions), a genome-scale metabolic model of Gardnerella vaginalis. It holds 9 reactions and 6 genes.
The model file names no subsystems; reactions are grouped by the subsystem or pathway that their identifiers have in BiGG, VMH, KEGG or MetaCyc, so a group may be only a fragment of its pathway.
Gene identifiers with a prefix, such as gva:HMPREF0424_0313, appear to be sequence matches in KEGG and can belong to other species.

1. Atp:(R)-5-Diphosphomevalonate Carboxy-Lyase (Adding Atp; Isopentenyl-Diphosphate-Forming) (rxn00829_c), EC 4.1.1.33
   5-diphosphomevalonate + ATP -> Isopentenyldiphosphate + ADP + Phosphate + CO2  (cytosol)
   Genes: gva:HMPREF0424_0313

2. Isopentenylpyrophosphate Isomerase (rxn19936_c), EC 5.3.3.2
   Isopentenyldiphosphate <-> DMAPP  (cytosol)
   Genes: gva:HMPREF0424_0314

3. (2E,6E)-farnesyl diphosphate synthetase (rxn38135_c), EC 2.5.1.1
   Isopentenyldiphosphate + DMAPP -> PPi + H+ + Geranyldiphosphate  (cytosol)
   Genes: gva:HMPREF0424_0690

4. (2E,6E)-farnesyl diphosphate synthase (rxn38104_c), EC 2.5.1.10
   Geranyldiphosphate + Isopentenyldiphosphate -> Farnesyldiphosphate + PPi + H+  (cytosol)
   Genes: gva:HMPREF0424_0690

5. Trans,Trans-Farnesyl-Diphosphate:Isopentenyl-Diphosphate Farnesyltranstransferase (rxn38099_c), EC 2.5.1.29
   Isopentenyldiphosphate + Farnesyldiphosphate -> Geranylgeranyl diphosphate + PPi + H+  (cytosol)
   Genes: gva:HMPREF0424_0690

6. Di-Trans,Poly-Cis-Decaprenyl-Diphosphate:Isopentenyl-Diphosphate (rxn32376_c), EC 2.5.1.31
   trans,trans,cis-Geranylgeranyl diphosphate + 7 Isopentenyldiphosphate -> 7 PPi + 7 H+ + Bactoprenyl diphosphate  (cytosol)
   Genes: gva:HMPREF0424_0451

7. (E)-4-hydroxy-3-methylbut-2-en-1-yl diphosphate reductase (rxn26481_c), EC 1.17.1.2
   1-Hydroxy-2-methyl-2-butenyl 4-diphosphate + NADH + H+ -> DMAPP + H2O + NAD  (cytosol)
   Genes: mtho:MOTHE_c13140

8. (E)-4-hydroxy-3-methylbut-2-en-1-yl diphosphate reductase (rxn19956_c), EC 1.17.1.2
   NADPH + H+ + 1-Hydroxy-2-methyl-2-butenyl 4-diphosphate -> H2O + NADP + Isopentenyldiphosphate  (cytosol)
   Genes: mtho:MOTHE_c13140

9. Hydroxymethylglutaryl-Coa Reductase (rxn37685_c), EC 1.1.1.88
   Mevalonic acid + 2 NAD + CoA <-> 2 NADH + 2 H+ + HMG-CoA  (cytosol)
   Genes: gva:HMPREF0424_0360

Genes: gva:HMPREF0424_0313, mtho:MOTHE_c13140, gva:HMPREF0424_0314, gva:HMPREF0424_0690, gva:HMPREF0424_0360, gva:HMPREF0424_0451